AGORA 1.03 Bifidobacterium pseudolongum subsp. Pseudolongum DSM 20099: Glycerophospholipid metabolism
Organism: Bifidobacterium pseudolongum subsp. Pseudolongum DSM 20099
122 reactions and 11 genes.

reaction | equation | compartment | EC | gene rule | PMID
ACOAAGPATAI15: anteisopentadecanoyl-1-acylglycerol-3-phosphate O-acyltransferase | 1-anteisopentadecanoyl-sn-glycerol 3-phosphate (12-methyl-tetradecanoyl, anteiso-C15) + fa4coa,Anteiso-C15:0 CoA Anteisopentadecanoyl-CoA -> CoA + H+ + 1,2-dianteisopentadecanoyl-sn-glycerol 3-phosphate (12-methyl-tetradecanoyl, anteiso-C15) | cytosol | - | g.239965.CDS.173 or g.239965.CDS.1422 | -
DASYNAI15: anteisopentadecanoyl-phosphatidate cytidylyltransferase | CTP + H+ + 1,2-dianteisopentadecanoyl-sn-glycerol 3-phosphate (12-methyl-tetradecanoyl, anteiso-C15) -> CDP-1,2-dianteisopentadecanoylglycerol (12-methyl-tetradecanoyl, anteiso-C15) + Diphosphate | cytosol | - | g.239965.CDS.232 | -
PGSAAI15: anteisopentadecanoyl-CDPdiacylglycerolsn-glycerol-3-phosphate 3-phosphatidyltransferase | CDP-1,2-dianteisopentadecanoylglycerol (12-methyl-tetradecanoyl, anteiso-C15) + Glycerol 3-phosphate -> CMP + H+ + Phosphatidylglycerophosphate (12-methyl-tetradecanoyl, anteiso-C15) | cytosol | - | g.239965.CDS.696 or g.239965.CDS.120 or g.239965.CDS.348 | -
ACOAAGPATI14: isotetradecanoyl-1-acylglycerol-3-phosphate O-acyltransferase | 1-isotetradecanoyl-sn-glycerol 3-phosphate (12-methyl-tridecanoyl, iso-C14) + fa1coa,Iso-C14:0 CoA Isotetradecanoyl-CoA -> CoA + H+ + 1,2-diisotetradecanoyl-sn-glycerol 3-phosphate (12-methyl-tridecanoyl, iso-C14) | cytosol | - | g.239965.CDS.173 or g.239965.CDS.1422 | -
DASYNI14: isotetradecanoyl-phosphatidate cytidylyltransferase | CTP + H+ + 1,2-diisotetradecanoyl-sn-glycerol 3-phosphate (12-methyl-tridecanoyl, iso-C14) -> CDP-1,2-diisotetradecanoylglycerol (12-methyl-tridecanoyl, iso-C14) + Diphosphate | cytosol | - | g.239965.CDS.232 | -
PGSAI14: isotetradecanoyl-CDPdiacylglycerolsn-glycerol-3-phosphate 3-phosphatidyltransferase | CDP-1,2-diisotetradecanoylglycerol (12-methyl-tridecanoyl, iso-C14) + Glycerol 3-phosphate -> CMP + H+ + Phosphatidylglycerophosphate (12-methyltridecanoyl, iso-C14) | cytosol | - | g.239965.CDS.348 or g.239965.CDS.696 or g.239965.CDS.120 | -
ACOAAGPATI15: isopentadecanoyl-1-acylglycerol-3-phosphate O-acyltransferase | 1-isopentadecanoyl-sn-glycerol 3-phosphate (13-methyl-tetradecanoyl, iso-C15) + fa3coa,Iso-C15:0 CoA Isopentadecanoyl-CoA -> CoA + H+ + 1,2-diisopentadecanoyl-sn-glycerol 3-phosphate (13-methyl-tetradecanoyl, iso-C15) | cytosol | - | g.239965.CDS.173 or g.239965.CDS.1422 | -
DASYNI15: isopentadecanoyl-phosphatidate cytidylyltransferase | CTP + H+ + 1,2-diisopentadecanoyl-sn-glycerol 3-phosphate (13-methyl-tetradecanoyl, iso-C15) -> CDP-1,2-diisopentadecanoylglycerol (13-methyl-tetradecanoyl, iso-C15) + Diphosphate | cytosol | - | g.239965.CDS.232 | -
PGSAI15: isopentadecanoyl-CDPdiacylglycerolsn-glycerol-3-phosphate 3-phosphatidyltransferase | CDP-1,2-diisopentadecanoylglycerol (13-methyl-tetradecanoyl, iso-C15) + Glycerol 3-phosphate -> CMP + H+ + Phosphatidylglycerophosphate (13-methyltetradecanoyl, iso-C15) | cytosol | - | g.239965.CDS.120 or g.239965.CDS.696 or g.239965.CDS.348 | -
ACOAAGPATI16: isohexadecanoyl-1-acylglycerol-3-phosphate O-acyltransferase | 1-isohexadecanoyl-sn-glycerol 3-phosphate (14-methyl-pentadecanoyl, iso-C16) + fa6coa,Iso-C16:0 CoA Isohexadecanoyl-CoA -> CoA + H+ + 1,2-diisohexadecanoyl-sn-glycerol 3-phosphate (14-methyl-pentadecanoyl, iso-C16) | cytosol | - | g.239965.CDS.173 or g.239965.CDS.1422 | -
DASYNI16: isohexadecanoyl-phosphatidate cytidylyltransferase | CTP + H+ + 1,2-diisohexadecanoyl-sn-glycerol 3-phosphate (14-methyl-pentadecanoyl, iso-C16) -> CDP-1,2-diisohexadecanoylglycerol (14-methyl-pentadecanoyl, iso-C16) + Diphosphate | cytosol | - | g.239965.CDS.232 | -
PGSAI16: isohexadecanoyl-CDPdiacylglycerolsn-glycerol-3-phosphate 3-phosphatidyltransferase | CDP-1,2-diisohexadecanoylglycerol (14-methyl-pentadecanoyl, iso-C16) + Glycerol 3-phosphate -> CMP + H+ + Phosphatidylglycerophosphate (14-methylpentadecanoyl, iso-C16) | cytosol | - | g.239965.CDS.696 or g.239965.CDS.120 or g.239965.CDS.348 | -
AGPAT120: 1-tetradecanoyl-sn-glycerol 3-phosphate O-acyltransferase (n-C12:0) | 1-acyl-sn-glycerol 3-phosphate(2-) + Dodecanoyl-ACP (n-C12:0ACP) -> acyl carrier protein + 1,2-didodecanoyl-sn-glycerol 3-phosphate | cytosol | 2.3.1.51 | g.239965.CDS.173 or g.239965.CDS.1422 | -
2MBCOATA: 2-methylbutanoyl-CoA[acyl-carrier-protein] transferase | 2-methylbutanoyl-CoA(4-) + acyl carrier protein <-> 2-methylbutanoyl-ACP,2-methylbutyryl-ACP + CoA | cytosol | - | unknown gene | -
AIHPDCOATA: 14-methyl-hexa-decanoyl-ACP[acyl-carrier-protein] transferase | 14-methyl-hexa-decanoyl-ACP + CoA <-> acyl carrier protein + fa12coa,Anteiso-C17:0 CoA Anteisoheptadecanoyl-CoA | cytosol | - | unknown gene | -
IHPDCOATA: 15-methyl-hexa-decanoyl-ACP[acyl-carrier-protein] transferase | 15-methyl-hexa-decanoyl-ACP + CoA <-> acyl carrier protein + fa11coa, Iso-C17:0 CoA Isoheptadecanoyl-CoA | cytosol | - | unknown gene | -
IVCOATA: 3-methylbutanoyl-CoA[acyl-carrier-protein] transferase | acyl carrier protein + Isovaleryl-CoA <-> 3-methylbutanoyl-ACP,isovaleryl-ACP + CoA | cytosol | - | unknown gene | -
PMTCOATA: hexadecanoyl-ACP[acyl-carrier-protein] transferase | CoA + Palmitoyl-ACP (n-C16:0ACP) <-> acyl carrier protein + Palmitoyl-CoA (n-C16:0CoA) | cytosol | - | - | -
STCOATA: stearyl-ACP[acyl-carrier-protein] transferase | CoA + Octadecanoyl-ACP (n-C18:0ACP) <-> acyl carrier protein + Stearoyl-CoA (n-C18:0CoA) | cytosol | - | - | -
TDCOATA: tetradecanoyl-ACP[acyl-carrier-protein] transferase | CoA + Myristoyl-ACP (n-C14:0ACP) <-> acyl carrier protein + Tetradecanoyl-CoA (n-C14:0CoA) | cytosol | - | unknown gene | -
ACOAAGPAT140: myristoyl-1-acylglycerol-3-phosphate O-acyltransferase | 1-tetradecanoyl-sn-glycerol 3-phosphate + Tetradecanoyl-CoA (n-C14:0CoA) -> CoA + 1,2-ditetradecanoyl-sn-glycerol 3-phosphate | cytosol | - | g.239965.CDS.173 or g.239965.CDS.1422 | -
DASYN140: CDP-diacylglycerol synthetase (n-C14:0) | CTP + H+ + 1,2-ditetradecanoyl-sn-glycerol 3-phosphate -> CDP-1,2-ditetradecanoylglycerol + Diphosphate | cytosol | 2.7.7.41 | g.239965.CDS.232 | -
PGSA140: Phosphatidylglycerol synthase (n-C14:0) | CDP-1,2-ditetradecanoylglycerol + Glycerol 3-phosphate -> CMP + H+ + Phosphatidylglycerophosphate (ditetradecanoyl, n-C14:0) | cytosol | - | g.239965.CDS.348 or g.239965.CDS.696 or g.239965.CDS.120 | -
PSSA140: Phosphatidylserine syntase (n-C14:0) | CDP-1,2-ditetradecanoylglycerol + L-serine -> CMP + H+ + phosphatidylserine (ditetradecanoyl, n-C14:0) | cytosol | - | - | -
PSD140: Phosphatidylserine decarboxylase (n-C14:0) | H+ + phosphatidylserine (ditetradecanoyl, n-C14:0) -> CO2 + phosphatidylethanolamine (ditetradecanoyl, n-C14:0) | cytosol | - | - | -
ACOAAGPAT180: stearoyl-1-acylglycerol-3-phosphate O-acyltransferase | 1-octadecanoyl-sn-glycerol 3-phosphate + Stearoyl-CoA (n-C18:0CoA) -> CoA + 1,2-dioctadecanoyl-sn-glycerol 3-phosphate | cytosol | - | g.239965.CDS.173 or g.239965.CDS.1422 | -
DASYN180: CDP-diacylglycerol synthetase (n-C18:0) | CTP + H+ + 1,2-dioctadecanoyl-sn-glycerol 3-phosphate -> CDP-1,2-dioctadecanoylglycerol + Diphosphate | cytosol | 2.7.7.41 | g.239965.CDS.232 | -
PGSA180: Phosphatidylglycerol synthase (n-C18:0) | CDP-1,2-dioctadecanoylglycerol + Glycerol 3-phosphate -> CMP + H+ + Phosphatidylglycerophosphate (dioctadecanoyl, n-C18:0) | cytosol | 2.7.8.5 | g.239965.CDS.348 or g.239965.CDS.120 or g.239965.CDS.696 | -
PGPP180: phosphatidylglycerol phosphate phosphatase (n-C18:0) | H2O + Phosphatidylglycerophosphate (dioctadecanoyl, n-C18:0) -> Phosphatidylglycerol (dioctadecanoyl, n-C18:0) + phosphate | cytosol | 3.1.3.27 | - | -
CLPNS180: stearoyl-cardiolipin synthase | 2 Phosphatidylglycerol (dioctadecanoyl, n-C18:0) <-> cardiolipin (tetraoctadecanoyl, n-C18:0) + Glycerol | cytosol | - | unknown gene | -
CLPNSAI17: anteisoheptadecanoyl-cardiolipin synthase | 2 Phosphatidylglycerol (14-methyl-hexadecanoyl, anteiso-C17) <-> cardiolipin (14-methyl-hexadecanoyl, anteiso-C17) + Glycerol | cytosol | - | unknown gene | -
CLPNSI17: isoheptadecanoyl-cardiolipin synthase | 2 Phosphatidylglycerol (15-methyl-hexadecanoyl, iso-C17) <-> cardiolipin (15-methyl-hexadecanoyl, iso-C17) + Glycerol | cytosol | - | unknown gene | -
GLYCDx: Glycerol dehydrogenase | Glycerol + NAD+ -> glycerone + H+ + NADH | cytosol | 1.1.1.6 | g.239965.CDS.771 or g.239965.CDS.771 | -
PSSA180: Phosphatidylserine syntase (n-C18:0) | CDP-1,2-dioctadecanoylglycerol + L-serine -> CMP + H+ + phosphatidylserine (dioctadecanoyl, n-C18:0) | cytosol | 2.7.8.8 | - | -
PSD180: Phosphatidylserine decarboxylase (n-C18:0) | H+ + phosphatidylserine (dioctadecanoyl, n-C18:0) -> CO2 + phosphatidylethanolamine (dioctadecanoyl, n-C18:0) | cytosol | 4.1.1.65 | - | -
ACOAAGPAT160: palmitoyl-1-acylglycerol-3-phosphate O-acyltransferase | 1-hexadecanoyl-sn-glycerol 3-phosphate + Palmitoyl-CoA (n-C16:0CoA) -> CoA + 1,2-dihexadecanoyl-sn-glycerol 3-phosphate | cytosol | - | g.239965.CDS.1422 or g.239965.CDS.173 | -
DASYN160: CDP-diacylglycerol synthetase (n-C16:0) | CTP + H+ + 1,2-dihexadecanoyl-sn-glycerol 3-phosphate -> CDP-1,2-dihexadecanoylglycerol + Diphosphate | cytosol | 2.7.7.41 | g.239965.CDS.232 | -
PGSA160: Phosphatidylglycerol synthase (n-C16:0) | CDP-1,2-dihexadecanoylglycerol + Glycerol 3-phosphate -> CMP + H+ + Phosphatidylglycerophosphate (dihexadecanoyl, n-C16:0) | cytosol | 2.7.8.5 | g.239965.CDS.348 or g.239965.CDS.696 or g.239965.CDS.120 | -
PSSA160: Phosphatidylserine syntase (n-C16:0) | CDP-1,2-dihexadecanoylglycerol + L-serine -> CMP + H+ + phosphatidylserine (dihexadecanoyl, n-C16:0) | cytosol | 2.7.8.8 | - | -
PSD160: Phosphatidylserine decarboxylase (n-C16:0) | H+ + phosphatidylserine (dihexadecanoyl, n-C16:0) -> CO2 + phosphatidylethanolamine (dihexadecanoyl, n-C16:0) | cytosol | 4.1.1.65 | - | -
ACOAAGPATI17: isoheptadecanoyl-1-acylglycerol-3-phosphate O-acyltransferase | 1-isoheptadecanoyl-sn-glycerol 3-phosphate (15-methyl-hexadecanoyl, iso-C17) + fa11coa, Iso-C17:0 CoA Isoheptadecanoyl-CoA -> CoA + 1,2-diisoheptadecanoyl-sn-glycerol 3-phosphate (15-methyl-hexadecanoyl, iso-C17) | cytosol | - | g.239965.CDS.1422 or g.239965.CDS.173 | -
DASYNI17: isoheptadecanoyl-phosphatidate cytidylyltransferase | CTP + H+ + 1,2-diisoheptadecanoyl-sn-glycerol 3-phosphate (15-methyl-hexadecanoyl, iso-C17) -> CDP-1,2-diisoheptadecanoylglycerol (15-methyl-hexadecanoyl, iso-C17) + Diphosphate | cytosol | - | g.239965.CDS.232 | -
PGSAI17: isoheptadecanoyl-CDPdiacylglycerolsn-glycerol-3-phosphate 3-phosphatidyltransferase | CDP-1,2-diisoheptadecanoylglycerol (15-methyl-hexadecanoyl, iso-C17) + Glycerol 3-phosphate -> CMP + H+ + Phosphatidylglycerophosphate (15-methyl-hexadecanoyl, iso-C17) | cytosol | - | g.239965.CDS.348 or g.239965.CDS.120 or g.239965.CDS.696 | -
PGPPI17: isoheptadecanoyl-Phosphatidylglycerophosphate phosphohydrolase | H2O + Phosphatidylglycerophosphate (15-methyl-hexadecanoyl, iso-C17) -> Phosphatidylglycerol (15-methyl-hexadecanoyl, iso-C17) + phosphate | cytosol | - | unknown gene | -
PSSAI17: isoheptadecanoyl-CDPdiacylglycerol-serine O-phosphatidyltransferase | CDP-1,2-diisoheptadecanoylglycerol (15-methyl-hexadecanoyl, iso-C17) + L-serine -> CMP + H+ + Phosphatidylserine (15-methyl-hexadecanoyl, iso-C17) | cytosol | - | unknown gene | -
PSDI17: isoheptadecanoyl-phosphatidylserine decarboxylase | H+ + Phosphatidylserine (15-methyl-hexadecanoyl, iso-C17) -> CO2 + Phosphatidylethanolamine (15-methyl-hexadecanoyl, iso-C17) | cytosol | - | unknown gene | -
G3PATI17: isoheptadecanoyl-glycerol-3-phosphate O-acyltransferase | Glycerol 3-phosphate + fa11coa, Iso-C17:0 CoA Isoheptadecanoyl-CoA -> 1-isoheptadecanoyl-sn-glycerol 3-phosphate (15-methyl-hexadecanoyl, iso-C17) + CoA | cytosol | - | unknown gene | -
ACOAAGPATAI17: anteisoheptadecanoyl-1-acylglycerol-3-phosphate O-acyltransferase | 1-anteisoheptadecanoyl-sn-glycerol 3-phosphate (14-methyl-hexadecanoyl, anteiso-C17) + fa12coa,Anteiso-C17:0 CoA Anteisoheptadecanoyl-CoA -> CoA + 1,2-dianteisoheptadecanoyl-sn-glycerol 3-phosphate (14-methyl-hexadecanoyl, anteiso-C17) | cytosol | - | g.239965.CDS.1422 or g.239965.CDS.173 | -
DASYNAI17: anteisoheptadecanoyl-phosphatidate cytidylyltransferase | CTP + H+ + 1,2-dianteisoheptadecanoyl-sn-glycerol 3-phosphate (14-methyl-hexadecanoyl, anteiso-C17) -> CDP-1,2-dianteisoheptadecanoylglycerol (14-methyl-hexadecanoyl, anteiso-C17) + Diphosphate | cytosol | - | g.239965.CDS.232 | -
PGSAAI17: anteisoheptadecanoyl-CDPdiacylglycerolsn-glycerol-3-phosphate 3-phosphatidyltransferase | CDP-1,2-dianteisoheptadecanoylglycerol (14-methyl-hexadecanoyl, anteiso-C17) + Glycerol 3-phosphate -> CMP + H+ + Phosphatidylglycerophosphate (14-methyl-hexadecanoyl, anteiso-C17) | cytosol | - | g.239965.CDS.348 or g.239965.CDS.120 or g.239965.CDS.696 | -
PGPPAI17: anteisoheptadecanoyl-Phosphatidylglycerophosphate phosphohydrolase | H2O + Phosphatidylglycerophosphate (14-methyl-hexadecanoyl, anteiso-C17) -> Phosphatidylglycerol (14-methyl-hexadecanoyl, anteiso-C17) + phosphate | cytosol | - | unknown gene | -
PSSAAI17: anteisoheptadecanoyl-CDPdiacylglycerol-serine O-phosphatidyltransferase | CDP-1,2-dianteisoheptadecanoylglycerol (14-methyl-hexadecanoyl, anteiso-C17) + L-serine -> CMP + H+ + Phosphatidylserine (14-methyl-hexadecanoyl, anteiso-C17) | cytosol | - | unknown gene | -
PSDAI17: anteisoheptadecanoyl-phosphatidylserine decarboxylase | H+ + Phosphatidylserine (14-methyl-hexadecanoyl, anteiso-C17) -> CO2 + Phosphatidylethanolamine (14-methyl-hexadecanoyl, anteiso-C17) | cytosol | - | unknown gene | -
G3PATAI17: anteisoheptadecanoyl-glycerol-3-phosphate O-acyltransferase | fa12coa,Anteiso-C17:0 CoA Anteisoheptadecanoyl-CoA + Glycerol 3-phosphate -> 1-anteisoheptadecanoyl-sn-glycerol 3-phosphate (14-methyl-hexadecanoyl, anteiso-C17) + CoA | cytosol | - | unknown gene | -
DASYN120: CDP-diacylglycerol synthetase (n-C12:0) | CTP + H+ + 1,2-didodecanoyl-sn-glycerol 3-phosphate -> CDP-1,2-didodecanoylglycerol + Diphosphate | cytosol | 2.7.7.41 | g.239965.CDS.232 | -
PGSA120: Phosphatidylglycerol synthase (n-C12:0) | CDP-1,2-didodecanoylglycerol + Glycerol 3-phosphate -> CMP + H+ + Phosphatidylglycerophosphate (didodecanoyl, n-C12:0) | cytosol | 2.7.8.5 | g.239965.CDS.348 or g.239965.CDS.120 or g.239965.CDS.696 | -
PSSA120: Phosphatidylserine syntase (n-C12:0) | CDP-1,2-didodecanoylglycerol + L-serine -> CMP + H+ + phosphatidylserine (didodecanoyl, n-C12:0) | cytosol | 2.7.8.8 | - | -
PSD120: Phosphatidylserine decarboxylase (n-C12:0) | H+ + phosphatidylserine (didodecanoyl, n-C12:0) -> CO2 + phosphatidylethanolamine (didodecanoyl, n-C12:0) | cytosol | 4.1.1.65 | - | -
AGPAT141: 1-tetradec-7-enoyl-sn-glycerol 3-phosphate O-acyltransferase (n-C14:1) | 1-tetradec-7-enoyl-sn-glycerol 3-phosphate + cis-tetradec-7-enoyl-[acyl-carrier protein] (n-C14:1) -> acyl carrier protein + 1,2-ditetradec-7-enoyl-sn-glycerol 3-phosphate | cytosol | 2.3.1.51 | g.239965.CDS.173 or g.239965.CDS.1422 | -
DASYN141: CDP-diacylglycerol synthetase (n-C14:1) | CTP + H+ + 1,2-ditetradec-7-enoyl-sn-glycerol 3-phosphate -> CDP-1,2-ditetradec-7-enoylglycerol + Diphosphate | cytosol | 2.7.7.41 | g.239965.CDS.232 | -
PGSA141: Phosphatidylglycerol synthase (n-C14:1) | CDP-1,2-ditetradec-7-enoylglycerol + Glycerol 3-phosphate -> CMP + H+ + Phosphatidylglycerophosphate (ditetradec-7-enoyl, n-C14:1) | cytosol | - | g.239965.CDS.120 or g.239965.CDS.696 or g.239965.CDS.348 | -
AGPAT160: 1-hexadecanoyl-sn-glycerol 3-phosphate O-acyltransferase (n-C16:0) | 1-hexadecanoyl-sn-glycerol 3-phosphate + Palmitoyl-ACP (n-C16:0ACP) -> acyl carrier protein + 1,2-dihexadecanoyl-sn-glycerol 3-phosphate | cytosol | 2.3.1.51 | g.239965.CDS.1422 or g.239965.CDS.173 | -
AGPAT161: 1-hexadec-7-enoyl-sn-glycerol 3-phosphate O-acyltransferase (n-C16:1) | 1-hexadec-9-enoyl-sn-glycerol 3-phosphate + cis-hexadec-9-enoyl-[acyl-carrier protein] (n-C16:1) -> acyl carrier protein + 1,2-dihexadec-9-enoyl-sn-glycerol 3-phosphate | cytosol | 2.3.1.51 | g.239965.CDS.1422 or g.239965.CDS.173 | -
DASYN161: CDP-diacylglycerol synthetase (n-C16:1) | CTP + H+ + 1,2-dihexadec-9-enoyl-sn-glycerol 3-phosphate -> CDP-1,2-dihexadec-9-enoylglycerol + Diphosphate | cytosol | 2.7.7.41 | g.239965.CDS.232 | -
PGSA161: Phosphatidylglycerol synthase (n-C16:1) | CDP-1,2-dihexadec-9-enoylglycerol + Glycerol 3-phosphate -> CMP + H+ + Phosphatidylglycerophosphate (dihexadec-9-enoyl, n-C16:1) | cytosol | 2.7.8.5 | g.239965.CDS.696 or g.239965.CDS.120 or g.239965.CDS.348 | -
AGPAT181: 1-octadec-7-enoyl-sn-glycerol 3-phosphate O-acyltransferase (n-C18:1) | 1-octadec-11-enoyl-sn-glycerol 3-phosphate + cis-octadec-11-enoyl-[acyl-carrier protein] (n-C18:1) -> acyl carrier protein + 1,2-dioctadec-11-enoyl-sn-glycerol 3-phosphate | cytosol | 2.3.1.51 | g.239965.CDS.1422 or g.239965.CDS.173 | -
DASYN181: CDP-diacylglycerol synthetase (n-C18:1) | CTP + H+ + 1,2-dioctadec-11-enoyl-sn-glycerol 3-phosphate -> CDP-1,2-dioctadec-11-enoylglycerol + Diphosphate | cytosol | 2.7.7.41 | g.239965.CDS.232 | -
PGSA181: Phosphatidylglycerol synthase (n-C18:1) | CDP-1,2-dioctadec-11-enoylglycerol + Glycerol 3-phosphate -> CMP + H+ + Phosphatidylglycerophosphate (dioctadec-11-enoyl, n-C18:1) | cytosol | 2.7.8.5 | g.239965.CDS.348 or g.239965.CDS.120 or g.239965.CDS.696 | -
PSSA181: Phosphatidylserine syntase (n-C18:1) | CDP-1,2-dioctadec-11-enoylglycerol + L-serine -> CMP + H+ + phosphatidylserine (dioctadec-11-enoyl, n-C18:1) | cytosol | 2.7.8.8 | - | -
PSD181: Phosphatidylserine decarboxylase (n-C18:1) | H+ + phosphatidylserine (dioctadec-11-enoyl, n-C18:1) -> CO2 + phosphatidylethanolamine (dioctadec-11-enoyl, n-C18:1) | cytosol | 4.1.1.65 | - | -
GPDDA1: Glycerophosphodiester Phosphodiesterase (Glycerophosphocholine) | sn-Glycero-3-phosphocholine + H2O -> Choline + Glycerol 3-phosphate + H+ | cytosol | 3.1.4.2, 3.1.4.46 | g.239965.CDS.1039 | -
G3PAT140: glycerol-3-phosphate acyltransferase (C14:0) | Glycerol 3-phosphate + Myristoyl-ACP (n-C14:0ACP) -> 1-tetradecanoyl-sn-glycerol 3-phosphate + acyl carrier protein | cytosol | 2.3.1.15 | - | -
AGPAT140: 1-tetradecanoyl-sn-glycerol 3-phosphate O-acyltransferase (n-C14:0) | 1-tetradecanoyl-sn-glycerol 3-phosphate + Myristoyl-ACP (n-C14:0ACP) -> acyl carrier protein + 1,2-ditetradecanoyl-sn-glycerol 3-phosphate | cytosol | 2.3.1.51 | g.239965.CDS.1422 or g.239965.CDS.173 | -
LPLIPAL1A140: Lysophospholipase L1 (2-acylglycerophosphotidate, n-C14:0) | 1-tetradecanoyl-sn-glycerol 3-phosphate + H2O -> Glycerol 3-phosphate + H+ + tetradecanoate (n-C14:0) | cytosol | - | g.239965.CDS.1114 | -
G3PAT180: glycerol-3-phosphate acyltransferase (C18:0) | Glycerol 3-phosphate + Octadecanoyl-ACP (n-C18:0ACP) -> 1-octadecanoyl-sn-glycerol 3-phosphate + acyl carrier protein | cytosol | 2.3.1.15 | - | -
AGPAT180: 1-octadecanoyl-sn-glycerol 3-phosphate O-acyltransferase (n-C18:0) | 1-octadecanoyl-sn-glycerol 3-phosphate + Octadecanoyl-ACP (n-C18:0ACP) -> acyl carrier protein + 1,2-dioctadecanoyl-sn-glycerol 3-phosphate | cytosol | 2.3.1.51 | g.239965.CDS.1422 or g.239965.CDS.173 | -
LPLIPAL1A180: Lysophospholipase L1 (2-acylglycerophosphotidate, n-C18:0) | 1-octadecanoyl-sn-glycerol 3-phosphate + H2O -> Glycerol 3-phosphate + H+ + octadecanoate (n-C18:0) | cytosol | - | g.239965.CDS.1114 | -
G3PD1: Glycerol-3-Phosphate Dehydrogenase (NAD) | Glycerol 3-phosphate + NAD+ <-> Dihydroxyacetone phosphate + H+ + NADH | cytosol | 1.1.1.8, 1.1.1.94 | g.239965.CDS.1209 or g.239965.CDS.1209 | -
G3PD2: glycerol-3-phosphate dehydrogenase (NADP) | Glycerol 3-phosphate + NADP+ <-> Dihydroxyacetone phosphate + H+ + NADPH | cytosol | 1.1.1.94 | g.239965.CDS.1209 or g.239965.CDS.1209 | -
LPLIPAL1A120: Lysophospholipase L1 (2-acylglycerophosphotidate, n-C12:0) | 1-acyl-sn-glycerol 3-phosphate(2-) + H2O -> laurate + Glycerol 3-phosphate + H+ | cytosol | - | g.239965.CDS.1114 | -
LPLIPAL1A141: Lysophospholipase L1 (2-acylglycerophosphotidate, n-C14:1) | 1-tetradec-7-enoyl-sn-glycerol 3-phosphate + H2O -> Glycerol 3-phosphate + H+ + tetradecenoate (n-C14:1) | cytosol | - | g.239965.CDS.1114 | -
LPLIPAL1A160: Lysophospholipase L1 (2-acylglycerophosphotidate, n-C16:0) | 1-hexadecanoyl-sn-glycerol 3-phosphate + H2O -> Glycerol 3-phosphate + H+ + Hexadecanoate (n-C16:0) | cytosol | - | g.239965.CDS.1114 | -
LPLIPAL1A161: Lysophospholipase L1 (2-acylglycerophosphotidate, n-C16:1) | 1-hexadec-9-enoyl-sn-glycerol 3-phosphate + H2O -> Glycerol 3-phosphate + H+ + Hexadecenoate (n-C16:1) | cytosol | - | g.239965.CDS.1114 | -
LPLIPAL1A181: Lysophospholipase L1 (2-acylglycerophosphotidate, n-C18:1) | 1-octadec-11-enoyl-sn-glycerol 3-phosphate + H2O -> Glycerol 3-phosphate + H+ + octadecenoate (n-C18:1) | cytosol | - | g.239965.CDS.1114 | -
LPLIPAL1E120: Lysophospholipase L1 (2-acylglycerophosphoethanolamine, n-C12:0) | 1-Acyl-sn-glycero-3-phosphoethanolamine (n-C12:0) + H2O -> laurate + sn-Glycero-3-phosphoethanolamine + H+ | cytosol | - | g.239965.CDS.1114 | -
GPDDA2: Glycerophosphodiester phosphodiesterase (Glycerophosphoethanolamine) | sn-Glycero-3-phosphoethanolamine + H2O -> Ethanolamine + Glycerol 3-phosphate + H+ | cytosol | 3.1.4.2, 3.1.4.46 | g.239965.CDS.1039 | -
LPLIPAL1E140: Lysophospholipase L1 (2-acylglycerophosphoethanolamine, n-C14:0) | 1-Acyl-sn-glycero-3-phosphoethanolamine (n-C14:0) + H2O -> sn-Glycero-3-phosphoethanolamine + H+ + tetradecanoate (n-C14:0) | cytosol | - | g.239965.CDS.1114 | -
LPLIPAL1E141: Lysophospholipase L1 (2-acylglycerophosphoethanolamine, n-C14:1) | 1-Acyl-sn-glycero-3-phosphoethanolamine (n-C14:1) + H2O -> sn-Glycero-3-phosphoethanolamine + H+ + tetradecenoate (n-C14:1) | cytosol | - | g.239965.CDS.1114 | -
LPLIPAL1E160: Lysophospholipase L1 (2-acylglycerophosphoethanolamine, n-C16:0) | 1-Acyl-sn-glycero-3-phosphoethanolamine (n-C16:0) + H2O -> sn-Glycero-3-phosphoethanolamine + H+ + Hexadecanoate (n-C16:0) | cytosol | - | g.239965.CDS.1114 | -
LPLIPAL1E161: Lysophospholipase L1 (2-acylglycerophosphoethanolamine, n-C16:1) | 1-Acyl-sn-glycero-3-phosphoethanolamine (n-C16:1) + H2O -> sn-Glycero-3-phosphoethanolamine + H+ + Hexadecenoate (n-C16:1) | cytosol | - | g.239965.CDS.1114 | -
LPLIPAL1E180: Lysophospholipase L1 (2-acylglycerophosphoethanolamine, n-C18:0) | 1-Acyl-sn-glycero-3-phosphoethanolamine (n-C18:0) + H2O -> sn-Glycero-3-phosphoethanolamine + H+ + octadecanoate (n-C18:0) | cytosol | - | g.239965.CDS.1114 | -
LPLIPAL1E181: Lysophospholipase L1 (2-acylglycerophosphoethanolamine, n-C18:1) | 1-Acyl-sn-glycero-3-phosphoethanolamine (n-C18:1) + H2O -> sn-Glycero-3-phosphoethanolamine + H+ + octadecenoate (n-C18:1) | cytosol | - | g.239965.CDS.1114 | -
LPLIPAL1G120: Lysophospholipase L1 (2-acylglycerophosphoglycerol, n-C12:0) | 1-Acyl-sn-glycero-3-phosphoglycerol (n-C12:0) + H2O -> laurate + Glycerophosphoglycerol + H+ | cytosol | - | g.239965.CDS.1114 | -
GPDDA4: Glycerophosphodiester phosphodiesterase (Glycerophosphoglycerol) | Glycerophosphoglycerol + H2O -> Glycerol 3-phosphate + Glycerol + H+ | cytosol | 3.1.4.46 | g.239965.CDS.1039 | -
LPLIPAL1G140: Lysophospholipase L1 (2-acylglycerophosphoglycerol, n-C14:0) | 1-Acyl-sn-glycero-3-phosphoglycerol (n-C14:0) + H2O -> Glycerophosphoglycerol + H+ + tetradecanoate (n-C14:0) | cytosol | - | g.239965.CDS.1114 | -
LPLIPAL1G141: Lysophospholipase L1 (2-acylglycerophosphoglycerol, n-C14:1) | 1-Acyl-sn-glycero-3-phosphoglycerol (n-C14:1) + H2O -> Glycerophosphoglycerol + H+ + tetradecenoate (n-C14:1) | cytosol | - | g.239965.CDS.1114 | -
LPLIPAL1G160: Lysophospholipase L1 (2-acylglycerophosphoglycerol, n-C16:0) | 1-Acyl-sn-glycero-3-phosphoglycerol (n-C16:0) + H2O -> Glycerophosphoglycerol + H+ + Hexadecanoate (n-C16:0) | cytosol | - | g.239965.CDS.1114 | -
LPLIPAL1G161: Lysophospholipase L1 (2-acylglycerophosphoglycerol, n-C16:1) | 1-Acyl-sn-glycero-3-phosphoglycerol (n-C16:1) + H2O -> Glycerophosphoglycerol + H+ + Hexadecenoate (n-C16:1) | cytosol | - | g.239965.CDS.1114 | -
LPLIPAL1G180: Lysophospholipase L1 (2-acylglycerophosphoglycerol, n-C18:0) | 1-Acyl-sn-glycero-3-phosphoglycerol (n-C18:0) + H2O -> Glycerophosphoglycerol + H+ + octadecanoate (n-C18:0) | cytosol | - | g.239965.CDS.1114 | -
LPLIPAL1G181: Lysophospholipase L1 (2-acylglycerophosphoglycerol, n-C18:1) | 1-Acyl-sn-glycero-3-phosphoglycerol (n-C18:1) + H2O -> Glycerophosphoglycerol + H+ + octadecenoate (n-C18:1) | cytosol | - | g.239965.CDS.1114 | -
LPLIPAL2A120: Lysophospholipase L2 (2-acylglycerophosphotidate, n-C12:0) | 2-dodecanoyl-sn-glycerol 3-phosphate + H2O -> laurate + Glycerol 3-phosphate + 2 H+ | cytosol | 3.1.1.5 | g.239965.CDS.1114 | -
LPLIPAL2A140: Lysophospholipase L2 (2-acylglycerophosphotidate, n-C14:0) | 2-tetradecanoyl-sn-glycerol 3-phosphate + H2O -> Glycerol 3-phosphate + 2 H+ + tetradecanoate (n-C14:0) | cytosol | 3.1.1.5 | g.239965.CDS.1114 | -
LPLIPAL2A141: Lysophospholipase L2 (2-acylglycerophosphotidate, n-C14:1) | 2-tetradec-7-enoyl-sn-glycerol 3-phosphate + H2O -> Glycerol 3-phosphate + 2 H+ + tetradecenoate (n-C14:1) | cytosol | 3.1.1.5 | g.239965.CDS.1114 | -
LPLIPAL2A160: Lysophospholipase L2 (2-acylglycerophosphotidate, n-C16:0) | 2-hexadecanoyl-sn-glycerol 3-phosphate + H2O -> Glycerol 3-phosphate + 2 H+ + Hexadecanoate (n-C16:0) | cytosol | 3.1.1.5 | g.239965.CDS.1114 | -
LPLIPAL2A161: Lysophospholipase L2 (2-acylglycerophosphotidate, n-C16:1) | 2-hexadec-9-enoyl-sn-glycerol 3-phosphate + H2O -> Glycerol 3-phosphate + 2 H+ + Hexadecenoate (n-C16:1) | cytosol | - | g.239965.CDS.1114 | -
LPLIPAL2A180: Lysophospholipase L2 (2-acylglycerophosphotidate, n-C18:0) | 2-octadecanoyl-sn-glycerol 3-phosphate + H2O -> Glycerol 3-phosphate + 2 H+ + octadecanoate (n-C18:0) | cytosol | 3.1.1.5 | g.239965.CDS.1114 | -
LPLIPAL2A181: Lysophospholipase L2 (2-acylglycerophosphotidate, n-C18:1) | 2-octadec-11-enoyl-sn-glycerol 3-phosphate + H2O -> Glycerol 3-phosphate + 2 H+ + octadecenoate (n-C18:1) | cytosol | - | g.239965.CDS.1114 | -
LPLIPAL2E120: Lysophospholipase L2 (2-acylglycerophosphoethanolamine, n-C12:0) | 2-Acyl-sn-glycero-3-phosphoethanolamine (n-C12:0) + H2O -> laurate + sn-Glycero-3-phosphoethanolamine + H+ | cytosol | - | g.239965.CDS.1114 | -
LPLIPAL2E140: Lysophospholipase L2 (2-acylglycerophosphoethanolamine, n-C14:0) | 2-Acyl-sn-glycero-3-phosphoethanolamine (n-C14:0) + H2O -> sn-Glycero-3-phosphoethanolamine + H+ + tetradecanoate (n-C14:0) | cytosol | - | g.239965.CDS.1114 | -
LPLIPAL2E141: Lysophospholipase L2 (2-acylglycerophosphoethanolamine, n-C14:1) | 2-Acyl-sn-glycero-3-phosphoethanolamine (n-C14:1) + H2O -> sn-Glycero-3-phosphoethanolamine + H+ + tetradecenoate (n-C14:1) | cytosol | - | g.239965.CDS.1114 | -
LPLIPAL2E160: Lysophospholipase L2 (2-acylglycerophosphoethanolamine, n-C16:0) | 2-Acyl-sn-glycero-3-phosphoethanolamine (n-C16:0) + H2O -> sn-Glycero-3-phosphoethanolamine + H+ + Hexadecanoate (n-C16:0) | cytosol | 3.1.1.5 | g.239965.CDS.1114 | -
LPLIPAL2E161: Lysophospholipase L2 (2-acylglycerophosphoethanolamine, n-C16:1) | 2-Acyl-sn-glycero-3-phosphoethanolamine (n-C16:1) + H2O -> sn-Glycero-3-phosphoethanolamine + H+ + Hexadecenoate (n-C16:1) | cytosol | - | g.239965.CDS.1114 | -
LPLIPAL2E180: Lysophospholipase L2 (2-acylglycerophosphoethanolamine, n-C18:0) | 2-Acyl-sn-glycero-3-phosphoethanolamine (n-C18:0) + H2O -> sn-Glycero-3-phosphoethanolamine + H+ + octadecanoate (n-C18:0) | cytosol | 3.1.1.5 | g.239965.CDS.1114 | -
LPLIPAL2E181: Lysophospholipase L2 (2-acylglycerophosphoethanolamine, n-C18:1) | 2-Acyl-sn-glycero-3-phosphoethanolamine (n-C18:1) + H2O -> sn-Glycero-3-phosphoethanolamine + H+ + octadecenoate (n-C18:1) | cytosol | - | g.239965.CDS.1114 | -
LPLIPAL2G120: Lysophospholipase L2 (2-acylglycerophosphoglycerol, n-C12:0) | 2-Acyl-sn-glycero-3-phosphoglycerol (n-C12:0) + H2O -> laurate + Glycerophosphoglycerol + H+ | cytosol | - | g.239965.CDS.1114 | -
LPLIPAL2G140: Lysophospholipase L2 (2-acylglycerophosphoglycerol, n-C14:0) | 2-Acyl-sn-glycero-3-phosphoglycerol (n-C14:0) + H2O -> Glycerophosphoglycerol + H+ + tetradecanoate (n-C14:0) | cytosol | - | g.239965.CDS.1114 | -
LPLIPAL2G141: Lysophospholipase L2 (2-acylglycerophosphoglycerol, n-C14:1) | 2-Acyl-sn-glycero-3-phosphoglycerol (n-C14:1) + H2O -> Glycerophosphoglycerol + H+ + tetradecenoate (n-C14:1) | cytosol | - | g.239965.CDS.1114 | -
LPLIPAL2G160: Lysophospholipase L2 (2-acylglycerophosphoglycerol, n-C16:0) | 2-Acyl-sn-glycero-3-phosphoglycerol (n-C16:0) + H2O -> Glycerophosphoglycerol + H+ + Hexadecanoate (n-C16:0) | cytosol | - | g.239965.CDS.1114 | -
LPLIPAL2G161: Lysophospholipase L2 (2-acylglycerophosphoglycerol, n-C16:1) | 2-Acyl-sn-glycero-3-phosphoglycerol (n-C16:1) + H2O -> Glycerophosphoglycerol + H+ + Hexadecenoate (n-C16:1) | cytosol | - | g.239965.CDS.1114 | -
LPLIPAL2G180: Lysophospholipase L2 (2-acylglycerophosphoglycerol, n-C18:0) | 2-Acyl-sn-glycero-3-phosphoglycerol (n-C18:0) + H2O -> Glycerophosphoglycerol + H+ + octadecanoate (n-C18:0) | cytosol | - | g.239965.CDS.1114 | -
LPLIPAL2G181: Lysophospholipase L2 (2-acylglycerophosphoglycerol, n-C18:1) | 2-Acyl-sn-glycero-3-phosphoglycerol (n-C18:1) + H2O -> Glycerophosphoglycerol + H+ + octadecenoate (n-C18:1) | cytosol | - | g.239965.CDS.1114 | -
PETHCT: Phosphoethanolamine Cytidyltransferase | CTP + O-phosphonatoethanaminium(1-) + H+ -> CDP-ethanolamine(1-) + Diphosphate | cytosol | 2.7.7.14 | g.239965.CDS.522 | -